Pathway: Monobactam biosynthesis - Helicobacter cinaedi CCUG 18818 = ATCC BAA-847
KEGG pathway hcb00261
Organism: Helicobacter cinaedi CCUG 18818 = ATCC BAA-847 (Prokaryotes > Bacteria > Campylobacterota > Helicobacter)
The steps and any description are KEGG's general ones. This genome's genes are matched to them by orthology.
Class: Metabolism > Biosynthesis of other secondary metabolites

## Reactions
* L-Aspartate => 4-Phospho-L-aspartate. ATP + L-Aspartate <=> ADP + 4-Phospho-L-aspartate (R00480, EC 2.7.2.4). Catalysed by aspartate kinase: lysC (HCBAA847_0283).
* Pyruvate + L-Aspartate 4-semialdehyde => (2S,4S)-4-Hydroxy-2,3,4,5-tetrahydrodipicolinate. L-Aspartate 4-semialdehyde + Pyruvate <=> (2S,4S)-4-Hydroxy-2,3,4,5-tetrahydrodipicolinate + H2O (R10147, EC 4.3.3.7). Catalysed by 4-hydroxy-tetrahydrodipicolinate synthase: dapA (HCBAA847_1214).
* (2S,4S)-4-Hydroxy-2,3,4,5-tetrahydrodipicolinate => 2,3,4,5-Tetrahydrodipicolinate. 2,3,4,5-Tetrahydrodipicolinate + NAD+ + H2O <=> (2S,4S)-4-Hydroxy-2,3,4,5-tetrahydrodipicolinate + NADH + H+ (R04198, EC 1.17.1.8). Catalysed by 4-hydroxy-tetrahydrodipicolinate reductase: dapB (HCBAA847_1713).
* (2S,4S)-4-Hydroxy-2,3,4,5-tetrahydrodipicolinate => 2,3,4,5-Tetrahydrodipicolinate. 2,3,4,5-Tetrahydrodipicolinate + NADP+ + H2O <=> (2S,4S)-4-Hydroxy-2,3,4,5-tetrahydrodipicolinate + NADPH + H+ (R04199, EC 1.17.1.8). Catalysed by 4-hydroxy-tetrahydrodipicolinate reductase: dapB.

## Other genes on the map
* asd (HCBAA847_1069): aspartate-semialdehyde dehydrogenase [K00133; EC 1.2.1.11]
